# De Novo Triacylglycerol Biosynthesis TG(i-22:0/19:0/13:0) (SMP0041813, PW042717)

Organism: Homo sapiens
Category: Metabolic

## Description
A triglyceride (TG, triacylglycerol, TAG, or triacylglyceride) is an ester derived from glycerol and three fatty acids. Triglycerides are the main constituents of body fat in humans and other animals, as well as vegetable fat. They are also present in the blood to enable the bidirectional transference of adipose fat and blood glucose from the liver, and are a major component of human skin oils. (Wikipedia) De novo biosynthesis of triglycerides is also known as the phosphatidic acid pathway, and it is mainly associated with the liver and adipose tissue. All membrane-localized enzymes are coloured dark green in the image. First, dihydroxyacetone phosphate (or glycerone phosphate) from glycolysis is used by the cytosolic enzyme glycerol-3-phosphate dehydrogenase [NAD(+)] to synthesize sn-glycerol 3-phosphate. Second, the mitochondrial outer membrane enzyme glycerol-3-phosphate acyltransferase esterifies an acyl-group to the sn-1 position of sn-glycerol 3-phosphate to form 1-acyl-sn-glycerol 3-phosphate (lysophosphatidic acid or LPA). The next three steps are localized to the endoplasmic reticulum membrane. The enzyme 1-acyl-sn-glycerol-3-phosphate acyltransferase converts LPA into phosphatidic acid (1,2-diacyl-sn-glycerol 3-phosphate) by esterifying an acyl-group to the sn-2 position of the glycerol backbone. Next, magnesium-dependent phosphatidate phosphatase catalyzes the conversion of phosphatidic acid into diacylglycerol. Last, the enzyme diacylglycerol O-acyltransferase synthesizes triacylglycerol from diacylglycerol and a fatty acyl-CoA.

## Proteins
Glycerol-3-phosphate acyltransferase 1, mitochondrial (GPAM, Q9HCL2); Glycerol-3-phosphate dehydrogenase [NAD(+)], cytoplasmic (GPD1, P21695); 1-acyl-sn-glycerol-3-phosphate acyltransferase alpha (AGPAT1, Q99943); Diacylglycerol O-acyltransferase 1 (DGAT1, O75907); Phosphatidate phosphatase LPIN1 (LPIN1, Q14693)

## Metabolites
Coenzyme A; DG(i-22:0/19:0/0:0); Dihydroxyacetone phosphate; Glycerol 3-phosphate; Hydrogen Ion; Isodocosanoyl-CoA; LPA(i-22:0/0:0); NAD; NADH; Nonadecanoyl-CoA; PA(i-22:0/19:0); Phosphate; TG(i-22:0/19:0/13:0); Tridecanoyl-CoA; Water

## Reactions
1. NADH + Dihydroxyacetone phosphate + Hydrogen Ion => NAD + Glycerol 3-phosphate; catalysed by Glycerol-3-phosphate dehydrogenase [NAD(+)], cytoplasmic (GPD1)
2. Isodocosanoyl-CoA + Glycerol 3-phosphate => Coenzyme A + LPA(i-22:0/0:0); catalysed by Glycerol-3-phosphate acyltransferase 1, mitochondrial (GPAM)
3. Nonadecanoyl-CoA + LPA(i-22:0/0:0) => Coenzyme A + PA(i-22:0/19:0); catalysed by 1-acyl-sn-glycerol-3-phosphate acyltransferase alpha (AGPAT1)
4. Water + PA(i-22:0/19:0) => DG(i-22:0/19:0/0:0) + Phosphate; catalysed by Phosphatidate phosphatase LPIN1 (LPIN1)
5. DG(i-22:0/19:0/0:0) + Tridecanoyl-CoA => Coenzyme A + TG(i-22:0/19:0/13:0); catalysed by Diacylglycerol O-acyltransferase 1 (DGAT1)

## Linked pathways
Glycolysis via Dihydroxyacetone phosphate

## References
PMID 18238778, PMID 21873652, PMID 16214399, PMID 8944226, PMID 24549054, PMID 7772607, PMID 14702039, PMID 17974005